One subsystem of AGORA2 Campylobacter jejuni subsp jejuni 81116, a genome-scale metabolic model of Campylobacter jejuni subsp jejuni 81116, version 2.01: 10 reactions and 10 genes.

reaction | equation | compartment | EC | gene rule | PMID
NAD Kinase | ATP + NAD+ → ADP + H+ + NADP+ | cytosol | 2.7.1.23 | C8J_RS03115 | -
NAD kinase (dTTP) | dTTP + NAD+ → dTDP + H+ + NADP+ | cytosol | 2.7.1.23 | C8J_RS03115 | -
nicotinamide-nucleotide adenylyltransferase | ATP + H+ + NMN → NAD+ + Diphosphate | cytosol | 2.7.7.1, 2.7.7.18 | C8J_RS06790 | -
NMN phosphatase | ADP + H+ + NMN → ATP + N-Ribosylnicotinamide | cytosol | 3.1.3.2 | C8J_RS02870 | -
nicotinamidase | H2O + Nicotinamide → Nicotinate + Ammonium | cytosol | 3.5.1.19 | C8J_RS00595 | -
NAPRTase | H+ + Nicotinate + 5-Phospho-alpha-D-ribose 1-diphosphate → Nicotinate D-ribonucleotide + Diphosphate | cytosol | 2.4.2.11 | WP_012006759.1 or C8J_RS01085 or WP_002866372.1 | -
Nicotinate-Nucleotide Adenylyltransferase | ATP + H+ + Nicotinate D-ribonucleotide → Deamino-NAD+ + Diphosphate | cytosol | 2.7.7.1, 2.7.7.18 | 407148.6.1327_4.peg | -
NAD synthase (nh3) | ATP + Deamino-NAD+ + Ammonium → AMP + H+ + NAD+ + Diphosphate | cytosol | 6.3.1.5, 6.3.5.1 | 407148.6.769.peg | -
NAD Synthase (Glutamine-Hydrolysing) | ATP + Deamino-NAD+ + L-glutamine + H2O → AMP + L-glutamate + H+ + NAD+ + Diphosphate | cytosol | 6.3.5.1 | WP_002866405.1 | -
Nicotinate-nucleotide dimethylbenzimidazole phosphoribosyltransferase | 5,6-Dimethylbenzimidazole + Nicotinate D-ribonucleotide → N1-(5-Phospho-alpha-D-ribosyl)-5,6-dimethylbenzimidazole + H+ + Nicotinate | cytosol | 2.4.2.21 | - | -

Subsystem: NAD metabolism